Cysteine and methionine metabolism - Haemophilus influenzae R2866 (nontypeable)
KEGG pathway hiz00270
Organism: Haemophilus influenzae R2866 (nontypeable) (Prokaryotes > Bacteria > other Gammaproteobacteria > Haemophilus)
Projected from a reference pathway through KEGG orthologs, so not all of it need apply to this organism.
Class: Metabolism > Amino acid metabolism

[Methionine biosynthesis, aspartate => homoserine => methionine (module M00017, complete in this genome)]
Step 1: L-Aspartate => 4-Phospho-L-aspartate. ATP + L-Aspartate <=> ADP + 4-Phospho-L-aspartate (R00480, EC 2.7.2.4). Catalysed by bifunctional aspartokinase / homoserine dehydrogenase 1: thrA (R2866_0512).
Step 2: 4-Phospho-L-aspartate => L-Aspartate 4-semialdehyde. L-Aspartate 4-semialdehyde + Orthophosphate + NADP+ <=> 4-Phospho-L-aspartate + NADPH + H+ (R02291, EC 1.2.1.11). Catalysed by aspartate-semialdehyde dehydrogenase: asd (R2866_1833).
Step 3: L-Aspartate 4-semialdehyde <=> L-Homoserine. L-Homoserine + NAD+ <=> L-Aspartate 4-semialdehyde + NADH + H+ (R01773, EC 1.1.1.3). Catalysed by bifunctional aspartokinase / homoserine dehydrogenase 1: thrA. Alternatively: L-Homoserine + NADP+ <=> L-Aspartate 4-semialdehyde + NADPH + H+ (R01775, EC 1.1.1.3). Catalysed by bifunctional aspartokinase / homoserine dehydrogenase 1: thrA.
Step 4: L-Homoserine <=> O-Succinyl-L-homoserine. Succinyl-CoA + L-Homoserine <=> CoA + O-Succinyl-L-homoserine (R01777, EC 2.3.1.46). Catalysed by homoserine O-acetyltransferase/O-succinyltransferase: met2 (R2866_0850).
Step 5: O-Succinyl-L-homoserine => L-Cystathionine. O-Succinyl-L-homoserine + L-Cysteine <=> L-Cystathionine + Succinate (R03260, EC 2.5.1.48). Catalysed by cystathionine gamma-synthase: metB (R2866_0617).
Step 6: From the product of step 3: L-Homoserine => O-Phospho-L-homoserine. ATP + L-Homoserine <=> ADP + O-Phospho-L-homoserine (R01771, EC 2.7.1.39). Catalysed by homoserine kinase: thrB (R2866_0513).
Step 7: O-Phospho-L-homoserine => L-Cystathionine. Reaction R13363. No gene is listed for this step.
Step 8: L-Cystathionine => L-Homocysteine. L-Cystathionine + H2O <=> L-Homocysteine + Ammonia + Pyruvate (R01286, EC 4.4.1.13). Catalysed by cysteine-S-conjugate beta-lyase: metC (R2866_0469); cysteine-S-conjugate beta-lyase: patB (R2866_1292).
Step 9: L-Homocysteine => L-Methionine. 5-Methyltetrahydropteroyltri-L-glutamate + L-Homocysteine <=> Tetrahydropteroyltri-L-glutamate + L-Methionine (R04405, EC 2.1.1.14). Catalysed by 5-methyltetrahydropteroyltriglutamate--homocysteine methyltransferase: metE (R2866_0753).

[Cysteine biosynthesis, serine => cysteine (module M00021, complete in this genome)]
Step 1: L-Serine <=> O-Acetyl-L-serine. L-Serine + Acetyl-CoA <=> O-Acetyl-L-serine + CoA (R00586, EC 2.3.1.30). Catalysed by serine O-acetyltransferase: cysE (R2866_1694).
Step 2: O-Acetyl-L-serine + Hydrogen sulfide => L-Cysteine. O-Acetyl-L-serine + Hydrogen sulfide <=> L-Cysteine + Acetate (R00897, EC 2.5.1.47). Catalysed by cysteine synthase: cysK (R2866_1297).

[Cysteine biosynthesis, methionine => cysteine (module M00609, partly present)]
Step 1: L-Methionine => S-Adenosyl-L-methionine. Orthophosphate + Diphosphate + S-Adenosyl-L-methionine <=> ATP + L-Methionine + H2O (R00177, EC 2.5.1.6). Catalysed by S-adenosylmethionine synthetase: metK (R2866_1229).
Step 2: S-Adenosyl-L-methionine => S-Adenosyl-L-homocysteine. Reaction R10404. No gene is listed for this step.
Step 3: S-Adenosyl-L-homocysteine => S-Ribosyl-L-homocysteine. S-Adenosyl-L-homocysteine + H2O <=> S-Ribosyl-L-homocysteine + Adenine (R00194, EC 3.2.2.9). Catalysed by adenosylhomocysteine nucleosidase: pfs (R2866_1187).
Step 4: S-Ribosyl-L-homocysteine => L-Homocysteine. S-Ribosyl-L-homocysteine <=> (S)-4,5-Dihydroxypentane-2,3-dione + L-Homocysteine (R01291, EC 4.4.1.21). Catalysed by S-ribosylhomocysteine lyase: luxS (R2866_0083).
Step 5: L-Homocysteine => L-Cystathionine. Reaction R10305. No gene is listed for this step.
Step 6: L-Cystathionine <=> L-Cysteine. Reaction R01001. No gene is listed for this step.

[Further reactions]
* 5'-Methylthioadenosine => 5-Methylthio-D-ribose. 5'-Methylthioadenosine + H2O <=> Adenine + 5-Methylthio-D-ribose (R01401, EC 3.2.2.9). Catalysed by adenosylhomocysteine nucleosidase: pfs.
* 5'-Methylthioadenosine => S-Methyl-5-thio-D-ribose 1-phosphate. 5'-Methylthioadenosine + Orthophosphate <=> Adenine + S-Methyl-5-thio-D-ribose 1-phosphate (R01402, EC 2.4.2.28). Catalysed by purine-nucleoside/S-methyl-5'-thioadenosine phosphorylase / adenosine deaminase: yfiH (R2866_0414).
* L-Homoserine => O-Acetyl-L-homoserine. Acetyl-CoA + L-Homoserine <=> CoA + O-Acetyl-L-homoserine (R01776, EC 2.3.1.31). Catalysed by homoserine O-acetyltransferase/O-succinyltransferase: met2.
* O-Acetyl-L-homoserine => L-Homocysteine. O-Acetyl-L-homoserine + Thiosulfate + Thioredoxin + H+ <=> L-Homocysteine + Sulfite + Thioredoxin disulfide + Acetate (R02026). Catalysed by cystathionine gamma-synthase: metB.
* O-Acetyl-L-homoserine => L-Cystathionine. O-Acetyl-L-homoserine + L-Cysteine <=> L-Cystathionine + Acetate (R03217, EC 2.5.1.48). Catalysed by cystathionine gamma-synthase: metB.
* O-Succinyl-L-homoserine => 2-Oxobutanoate. O-Succinyl-L-homoserine + H2O <=> 2-Oxobutanoate + Succinate + Ammonia (R00999, EC 2.5.1.48). Catalysed by cystathionine gamma-synthase: metB.
* 2-Oxobutanoate <=> (S)-2-Aminobutanoate. (S)-2-Aminobutanoate + 2-Oxoglutarate <=> 2-Oxobutanoate + L-Glutamate (R10991, EC 2.6.1.42). Catalysed by branched-chain amino acid aminotransferase: ilvE (R2866_1210).
* O-Succinyl-L-homoserine => L-Homocysteine. O-Succinyl-L-homoserine + Hydrogen sulfide <=> L-Homocysteine + Succinate (R01288, EC 2.5.1.48). Catalysed by cystathionine gamma-synthase: metB.
* L-Cysteine <=> Pyruvate. L-Cysteine + H2O <=> Hydrogen sulfide + Pyruvate + Ammonia (R00782, EC 4.4.1.13). Catalysed by cysteine-S-conjugate beta-lyase: metC; cysteine-S-conjugate beta-lyase: patB.
* 3-Sulfino-L-alanine => 3-Sulfinylpyruvate. 3-Sulfino-L-alanine + 2-Oxoglutarate <=> 3-Sulfinylpyruvate + L-Glutamate (R02619, EC 2.6.1.1). Catalysed by aspartate aminotransferase: aspC (R2866_1154).
* L-Cysteine <=> Mercaptopyruvate. L-Cysteine + 2-Oxoglutarate <=> Mercaptopyruvate + Glutamate (R00896, EC 2.6.1.1). Catalysed by aspartate aminotransferase: aspC.
* L-Cysteate <=> 3-Sulfopyruvate. L-Cysteate + 2-Oxoglutarate <=> 3-Sulfopyruvate + L-Glutamate (R02433, EC 2.6.1.1). Catalysed by aspartate aminotransferase: aspC.
* L-Cystine => Thiocysteine. L-Cystine + H2O <=> Pyruvate + Ammonia + Thiocysteine (R02408, EC 4.4.1.13). Catalysed by cysteine-S-conjugate beta-lyase: metC; cysteine-S-conjugate beta-lyase: patB.
* L-Serine => Dehydroalanine. L-Serine <=> Dehydroalanine + H2O (R00590, EC 4.3.1.17). Catalysed by L-serine dehydratase: sdaA (R2866_0292).
* O-Phospho-L-serine <=> 3-Phosphonooxypyruvate. O-Phospho-L-serine + 2-Oxoglutarate <=> 3-Phosphonooxypyruvate + L-Glutamate (R04173, EC 2.6.1.52). Catalysed by phosphoserine aminotransferase: serC (R2866_1234).
* 3-Phosphonooxypyruvate <=> 3-Phospho-D-glycerate. 3-Phospho-D-glycerate + NAD+ <=> 3-Phosphonooxypyruvate + NADH + H+ (R01513, EC 1.1.1.95). Catalysed by D-3-phosphoglycerate dehydrogenase / 2-oxoglutarate reductase: serA (R2866_0108).
* O-Phospho-L-serine => L-Cysteine. O-Phospho-L-serine + Hydrogen sulfide <=> L-Cysteine + Orthophosphate (R07274, EC 2.5.1.47). Catalysed by cysteine synthase: cysK.
* (2R)-3-Sulfolactate <=> 3-Sulfopyruvate. (2R)-3-Sulfolactate + NAD+ <=> 3-Sulfopyruvate + NADH + H+ (R07136, EC 1.1.1.37). Catalysed by malate dehydrogenase: mdh (R2866_1193).

[Modules complete in this genome]
* Cysteine biosynthesis, serine => cysteine (M00021)
* Methionine biosynthesis, aspartate => homoserine => methionine (M00017)
